Polyketide sugar unit biosynthesis in Vibrio parahaemolyticus serotype O3:K6 (strain RIMD 2210633)
Subsystem of Path2Models BMID000000141170, a genome-scale metabolic model of Vibrio parahaemolyticus serotype O3:K6 (strain RIMD 2210633). It holds 4 reactions and 9 genes.
The model assigns no subsystems; reactions are grouped by the KEGG pathway of their KEGG reaction, so a group may be only a fragment of its pathway. Arrows are two-way because the pipeline did not curate directions.

- H(+) + dTDP-4-dehydro-6-deoxy-L-mannose(2-) + NADPH <=> NADP(+) + dTDP-6-deoxy-beta-L-mannose in the intracellular. dTDP-6-deoxy-L-talose:NADP+ 4-oxidoreductase (EC 1.1.1.133, 1.1.1.134), encoded by VP_RS01100 or MetaCyc_GHK4_235_MONOMER.
- dTDP-4-dehydro-6-deoxy-L-mannose(2-) <=> dTDP-4-dehydro-6-deoxy-alpha-D-glucose in the intracellular. dTDP-4-dehydro-6-deoxy-D-glucose 3,5-epimerase (EC 5.1.3.13), encoded by rfbC or MetaCyc_GHK4_240_MONOMER.
- H2O + dTDP-4-dehydro-6-deoxy-alpha-D-glucose <=> dTDP-alpha-D-glucose in the intracellular. dTDPglucose 4,6-hydro-lyase (EC 4.2.1.46), encoded by rfbB or MetaCyc_GHK4_1370_MONOMER or MetaCyc_GHK4_233_MONOMER.
- H(+) + diphosphate(3-) + dTDP-alpha-D-glucose <=> H(+) + dTTP(3-) + alpha-D-glucose 1-phosphate(2-) in the intracellular. dTTP:alpha-D-glucose-1-phosphate thymidylyltransferase (EC 2.7.7.24, 2.7.7.33), encoded by rfbA or MetaCyc_GHK4_234_MONOMER.

Genes: VP_RS01100, MetaCyc_GHK4_235_MONOMER, rfbC, MetaCyc_GHK4_240_MONOMER, rfbB, MetaCyc_GHK4_1370_MONOMER, MetaCyc_GHK4_233_MONOMER, rfbA, MetaCyc_GHK4_234_MONOMER